One subsystem of 154288.0 (lanl/friendlyNets), a genome-scale metabolic model of Turicibacter sanguinis: 3 reactions and 2 genes.
The model file names no subsystems; reactions are grouped by the subsystem or pathway that their identifiers have in BiGG, VMH, KEGG or MetaCyc, so a group may be only a fragment of its pathway.

1. Sedoheptulose 1,7-bisphosphate D-glyceraldehyde-3-phosphate-lyase, EC 4.1.2.-, 4.1.2.13
   Sedoheptulose 1,7-bisphosphate ⇌ D-Erythrose4-phosphate + Glycerone-phosphate  (cytosol)
   Genes: QJS19045.1

2. D-Fructose 6-phosphate:D-glyceraldehyde-3-phosphate glycolaldehyde transferase, EC 2.2.1.1
   D-fructose-6-phosphate + Glyceraldehyde3-phosphate ⇌ D-Xylulose5-phosphate + D-Erythrose4-phosphate  (cytosol)
   Genes: QJS19477.1

3. D-fructose-6-phosphate D-erythrose-4-phosphate-lyase (adding phosphate, acetyl-phosphate-forming), EC 4.1.2.22
   Phosphate + 6-O-phosphonato-beta-D-fructofuranose → H2O + Acetylphosphate + D-Erythrose4-phosphate  (cytosol)

Genes: QJS19045.1, QJS19477.1

Subsystem: Carbon fixation in photosynthetic organisms